A KEGG organism pathway
Organism: Brachyspira hyodysenteriae WA1 (Prokaryotes > Bacteria > Spirochaetota > Brachyspira)
Genes are placed on KEGG's reference pathway by orthology. The organism may not use every step.
Only part of this genome's gene assignments is listed here.

Genes:
thi (BHWA1_00963): thiamine biosynthesis protein [K00566; EC 2.8.1.13]
trmU (BHWA1_02613): tRNA (5-methylaminomethyl-2-thiouridylate)-methyltransferase [K00566; EC 2.8.1.13]
moaC (BHWA1_00523): Molybdenum cofactor biosynthesis protein C [K03637; EC 4.6.1.17]
moaA (BHWA1_00524): molybdenum cofactor biosynthesis protein A [K03639; EC 4.1.99.22]
mogA (BHWA1_00528): molybdenum cofactor synthesis domain protein [K03831; EC 2.7.7.75]
nifS (BHWA1_00812): NifS, Cysteine sulfinate desulfinase/cysteine desulfurase-like enzyme [K04487; EC 2.8.1.7]

Name of this pathway: Sulfur relay system - Brachyspira hyodysenteriae WA1
KEGG pathway bhy04122
Class: Genetic Information Processing > Folding, sorting and degradation

Ubiquitin and ubiquitin-like proteins (Ubls) are signalling messengers that control many cellular functions, such as cell proliferation, apoptosis, and DNA repair. It is suggested that Ub-protein modification evolved from prokaryotic sulfurtransfer systems. Molybdenum cofactor (Moco) and thiamin are sulfur-containing cofactors whose biosynthesis includes a key sulfur transfer step that uses unique sulfur carrier proteins, MoaD and ThiS. Ubiquitin, MoaD, and ThiS are all structurally related proteins whose C-termini are activated through adenylation by homologous E1-like enzymes. s2T biosynthesis may share similar chemistry with Moco and thiamin synthesis. In Saccharomyces cerevisiae, Urm1 and Uba4 function as part of a ubl protein conjugation system, though they have sequence homology to bacterial sulfur-transfer enzymes and the ability to function in sulfur transfer.
